One subsystem of 471876.6 (emmamglass/PATHGENN), a genome-scale metabolic model of Streptococcus pyogenes NZ131: 15 reactions and 22 genes.
The model file names no subsystems; reactions are grouped by the subsystem or pathway that their identifiers have in BiGG, VMH, KEGG or MetaCyc, so a group may be only a fragment of its pathway.
Gene identifiers with a prefix, such as soz:Spy49_0705, appear to be sequence matches in KEGG and can belong to other species.

reaction | equation | compartment | EC | gene rule | PMID
Phosphoglucomutase | Ribose 1-phosphate <-> alpha-D-Ribose 5-phosphate | cytosol | 5.4.2.2, 5.4.2.7 | soz:Spy49_0705 or soz:Spy49_1159c or salx:SALLE_v1c03860 or soz:Spy49_0970 | -
Transketolase | D-Xylulose5-phosphate + alpha-D-Ribose 5-phosphate <-> Glyceraldehyde3-phosphate + Sedoheptulose7-phosphate | cytosol | 2.2.1.1 | apv:Apar_0129 or soz:Spy49_1300c | -
2-Deoxy-D-Ribose-5-Phosphate Acetaldehyde-Lyase (D-Glyceraldehyde-3-Phosphate-Forming) | deoxyribose-5-phosphate <-> Acetaldehyde + Glyceraldehyde3-phosphate | cytosol | 4.1.2.4 | spy:SPy_1867 | -
Transaldolase | Sedoheptulose7-phosphate + Glyceraldehyde3-phosphate <-> D-fructose-6-phosphate + D-Erythrose4-phosphate | cytosol | 2.2.1.2 | soz:Spy49_1609c or spy:SPy_1678 or soz:Spy49_1696c | -
D-Fructose 6-phosphate:D-glyceraldehyde-3-phosphate glycolaldehyde transferase | D-Xylulose5-phosphate + D-Erythrose4-phosphate <-> Glyceraldehyde3-phosphate + 6-O-phosphonato-beta-D-fructofuranose | cytosol | 2.2.1.1 | apv:Apar_0129 or soz:Spy49_1300c | -
2-Dehydro-3-Deoxy-D-Gluconate-6-Phosphate D-Glyceraldehyde-3-Phosphate-Lyase | 2-Keto-3-deoxy-6-phosphogluconate <-> Pyruvate + Glyceraldehyde3-phosphate | cytosol | 4.1.2.-, 4.1.2.14 | soz:Spy49_0533 | -
2-Deoxy-D-ribose 1-phosphate 1,5-phosphomutase | deoxyribose-1-phosphate <-> deoxyribose-5-phosphate | cytosol | 5.4.2.7 | soz:Spy49_0705 | -
Deoxyribokinase | ADP + H+ + deoxyribose-5-phosphate <-> Thyminose + ATP | cytosol | 2.7.1.15 | phau:PH4a_17015 or mbj:KQ51_01759 | -
ATP:(R)-glycerate 2-phosphotransferase | Glycerate + ATP <-> 2-Phospho-D-glycerate + ADP + H+ | cytosol | 2.7.1.-, 2.7.1.165, 2.7.1.31 | soz:Spy49_1571c | -
ATP:2-dehydro-3-deoxy-D-gluconate 6-phosphotransferase | ATP + 2-keto-3-deoxygluconate <-> 2-Dehydro-3-deoxy-D-galactonate 6-phosphate + ADP + H+ | cytosol | 2.7.1.45 | soz:Spy49_0532 | -
Ribokinase | D-Ribose + ATP <-> ribose-5-phosphate + ADP + H+ | cytosol | 2.7.1.15 | phau:PH4a_17015 or mbj:KQ51_01759 | -
5-phosphoribose isomerase | ribose-5-phosphate <-> D-Ribulose5-phosphate | cytosol | 5.3.1.6 | salv:SALWKB2_0672 or sacz:AOT14_00350 or spi:MGAS10750_Spy0787 | -
Erythrose-4-Phosphate Epimerase | D-Ribulose5-phosphate <-> D-Xylulose5-phosphate | cytosol | 5.1.3.1 | spy:SPy_0264 | -
Phosphogluconate Dehydrogenase (Decarboxylating) | 6-Phospho-D-gluconate + NADP <-> NADPH + CO2 + D-Ribulose5-phosphate | cytosol | 1.1.1.351, 1.1.1.44 | snu:SPNA45_01674 | -
5-phosphoribose pyrophosphorylase | ATP + ribose-5-phosphate <-> AMP + H+ + PRPP | cytosol | 2.7.6.1 | spj:MGAS2096_Spy0920 or soz:Spy49_0016 | -

Genes: spy:SPy_1867, soz:Spy49_0705, soz:Spy49_1159c, salx:SALLE_v1c03860, soz:Spy49_0970, soz:Spy49_1609c, spy:SPy_1678, soz:Spy49_1696c, soz:Spy49_1571c, soz:Spy49_0532, phau:PH4a_17015, mbj:KQ51_01759, salv:SALWKB2_0672, sacz:AOT14_00350, spi:MGAS10750_Spy0787, spy:SPy_0264, soz:Spy49_0533, apv:Apar_0129, soz:Spy49_1300c, spj:MGAS2096_Spy0920, soz:Spy49_0016, snu:SPNA45_01674

Subsystem: Pentose phosphate pathway